AGORA2 Streptococcus pneumoniae GA54644: Glycine, serine, alanine, and threonine metabolism
Organism: Streptococcus pneumoniae GA54644
11 reactions and 9 genes.

- L-aspartate + ATP -> 4-Phospho-L-aspartate + ADP in the cytosol. aspartate kinase, irreversible, encoded by 760859.3.395.peg.
- L-Aspartate 4-semialdehyde + NADP+ + phosphate <-> 4-Phospho-L-aspartate + H+ + NADPH in the cytosol. aspartate-semialdehyde dehydrogenase (EC 1.2.1.11), encoded by 760859.3.985_2.peg.
- L-homoserine + NAD+ <-> L-Aspartate 4-semialdehyde + H+ + NADH in the cytosol. homoserine dehydrogenase (NADH) (EC 1.1.1.3), encoded by 760859.3.1316.peg.
- L-homoserine + NADP+ <-> L-Aspartate 4-semialdehyde + H+ + NADPH in the cytosol. homoserine dehydrogenase (NADPH) (EC 1.1.1.3), encoded by 760859.3.1316.peg.
- ATP + L-homoserine -> ADP + H+ + O-phosphonato-L-homoserine(2-) in the cytosol. homoserine kinase (EC 2.7.1.39), encoded by 760859.3.1315_6.peg.
- H2O + O-phosphonato-L-homoserine(2-) -> phosphate + L-threonine in the cytosol. Threonine Synthase (EC 4.2.3.1), encoded by 760859.3.2049.peg.
- L-threonine -> 2-Oxobutanoate + Ammonium in the cytosol. L-Threonine Deaminase (EC 4.3.1.19), encoded by 760859.3.429_3.peg.
- 3-Phospho-D-glycerate + NAD+ <-> 3-phosphonatooxypyruvate(3-) + H+ + NADH in the cytosol. 3-Phospho-D-glycerateNAD+ 2-oxidoreductase (EC 1.1.1.95), no gene assigned.
- 3-phosphonatooxypyruvate(3-) + L-glutamate -> 2-Oxoglutarate + O-Phospho-L-serine in the cytosol. Phosphoserine Transaminase (EC 2.6.1.52), no gene assigned.
- H2O + O-Phospho-L-serine -> phosphate + L-serine in the cytosol. Phosphoserine Phosphatase (L-Serine) (EC 3.1.3.3), encoded by 760859.3.1125_4.peg or 760859.3.1126_4.peg.
- L-serine + 5,6,7,8-Tetrahydrofolate <-> Glycine + H2O + 5,10-Methylenetetrahydrofolate in the cytosol. Glycine Hydroxymethyltransferase, Reversible (EC 2.1.2.1), encoded by 760859.3.994.peg.